EICOSANOID METABOLISM in Homo sapiens (part 1 of 2)
Subsystem of Recon3_3 (opencobra/COBRA.papers), a genome-scale metabolic model of Homo sapiens. It holds 257 reactions and 96 genes.
The model file names no subsystems; reactions are grouped by the subsystem or pathway that their identifiers have in BiGG, VMH, KEGG or MetaCyc, so a group may be only a fragment of its pathway.

1. Carbonyl Reductase [NADPH] 1 (CBR1), EC 1.1.1.197
   H+ + NADPH + 15-Dehydro-Prostaglandin E1 ⇌ NADP+ + Prostaglandin E1  (cytosol)
   Genes: CBR1
   Evidence: PMID 8740524, 9740676
   Note: multiple EC EC 1.1.1.189 EC 1.1.1.197 NJ

2. RE3568 (RE3568C), EC 1.13.11.31
   Prostaglandin E1 ⇌ H2O + Prostaglandin-A1  (cytosol)
   Evidence: PMID 234423

3. RE3556 (RE3556C), EC 5.3.3.9
   Prostaglandin-A1 ⇌ Prostaglandin-C1  (cytosol)
   Evidence: PMID 234423

4. Prostaglandin-A1 Delta-Isomerase (RE3565C), EC 5.3.3.9
   Prostaglandin-C1 ⇌ Prostaglandin-B1  (cytosol)
   Evidence: PMID 234423

5. Glutathione Transferase (RE3557C), EC 2.5.1.18
   Reduced Glutathione + Prostaglandin-A1 ⇌ S-(Prostaglandin A1)-Glutathione  (cytosol)
   Evidence: PMID 9755286

6. Prostaglandin-E Synthase (RE3587C), EC 5.3.99.3
   Prostaglandin H1 ⇌ Prostaglandin E1  (cytosol)
   Evidence: PMID 9115911, 9732298

7. Leukotriene C4 Carboxypeptidase (LTC4CP), EC 2.3.2.2
   H2O + Leukotriene C4 ⇌ Glycine + Leukotriene F4  (cytosol)
   Evidence: PMID 12729612
   Note: Converts leukotriene C4 (LTC4) to leukotriene F4 (LTF4). NJ

8. Leukotriene D4 Dipeptidase (LTD4DP), EC 3.4.14.6
   H2O + Leukotriene D4 ⇌ Glycine + Leukotriene E4  (cytosol)
   Evidence: PMID 11160764, 3001504
   Note: Converts leukotriene D4 (LTD4) to leukotriene E4 (LTE4). unknown compartmentalization, cytosolic by default NJ

9. Gamma-Glutamyltransferase (GGT6), EC 2.3.2.2
   L-Glutamate + Leukotriene E4 ⇌ H2O + Leukotriene F4  (cytosol)
   Evidence: PMID 12729612
   Note: Converts leukotriene E4 (LTE4) to leukotriene D4 (LTE4). NJ

10. RE2360 (RE2360C)
   Acetyl Coenzyme A + Leukotriene E4 ⇌ H+ + CoA + N-Acetyl-Leukotriene E4  (cytosol)
   Evidence: PMID 10833489, 9526099, 9755286, 9870464

11. Leukotriene C4 Synthase (LTC4Sr), EC 4.4.1.20
   Reduced Glutathione + Leukotriene A4 → Leukotriene C4  (endoplasmic reticulum)
   Genes: LTC4S or MGST3 or LTC4S or MGST2
   Evidence: PMID 11160764
   Note: previous EC 2.5.1.37 EC: 4.4.1.20 NJ

12. Gamma-Glutamyltransferase 5 (GGT5r), EC 2.3.2.2
   H2O + Leukotriene C4 ⇌ L-Glutamate + Leukotriene D4  (endoplasmic reticulum)
   Genes: GGT5
   Evidence: PMID 18357468, 18357469, 6120203
   Note: Cleaves the gamma-glutamyl peptide bond of glutathione conjugates, but maybe not glutathione itself. Converts leukotriene C4 (LTC4) to leukotriene D4 (LTD4). NJ

13. Cytochrome P450 4B1 (P4504B1r), EC 1.14.14.1
   Oxygen + Arachidonate + H+ + NADPH → H2O + NADP+ + 12 Hydroxy Arachidonic Acid  (endoplasmic reticulum)
   Genes: CYP2F1
   Evidence: PMID 11996015, 15579107, 2574990
   Note: _12 hydroxylation of arachidonic acid NJ

14. Cytochrome P450 4F12/4F2 (P4504F121r), EC 1.14.14.1
   Oxygen + Arachidonate + H+ + NADPH → H2O + NADP+ + W-Hydroxyl Arachidonic Acid  (endoplasmic reticulum)
   Genes: CYP4F12
   Evidence: PMID 15579107
   Note: omega hydroxylation of arachidonic acid NJ

15. Cytochrome P450 4F12/4F2 (P4504F122r), EC 1.14.14.1
   Oxygen + H+ + NADPH + Leukotriene B4 → H2O + NADP+ + W-Hydroxyl Leukotriene B4  (endoplasmic reticulum)
   Genes: CYP4F3 or CYP4F2 or CYP4F12
   Evidence: PMID 15145985, 15579107, 8026587, 8486631
   Note: omega hydroxylation of leukotriene B4 - see CYP4F3 NJ

16. Cytochrome P450 Leukotriene B4 (P450LTB4r)
   1.5 Oxygen + NADPH + W-Hydroxyl Leukotriene B4 → 2 H2O + NADP+ + W-Carboxy Leukotriene B4  (endoplasmic reticulum)
   Evidence: PMID 11160764, 2172735, 3001504
   Note: further oxidation of omega hydroxy LTB4 (leukotriene B4) stoichiometry inferrered - explicity primary literature refs not found NJ

17. Aldehyde Dehydrogenase (NAD+) (RE3012R), EC 1.2.1.3
   H2O + NAD+ + 20-Oxo-Leukotriene B4 ⇌ 2 H+ + NADH + W-Carboxy Leukotriene B4  (endoplasmic reticulum)
   Genes: ALDH3A2 or ALDH3A1
   Evidence: PMID 11368003, 9799565, 9862787

18. RE3016 (RE3016R), EC 1.1.1.2
   H2O + H+ + W-Carboxy Leukotriene B4 ⇌ 20-Trihydroxy-Leukotriene-B4  (endoplasmic reticulum)
   Evidence: PMID 11368003, 9799565, 9862787

19. Long-Chain-Fatty-Acid- Coenzyme A Ligase (RE3562R), EC 6.2.1.3
   ATP + CoA + W-Carboxy Leukotriene B4 ⇌ AMP + Diphosphate + 20 Coenzyme A-20-Oxo-Leukotriene B4  (endoplasmic reticulum)
   Genes: SLC27A2 or ACSL4 or ACSL3 or ACSL1 or ACSL5 or ACSL6
   Evidence: PMID 9784915
   Note: IT - fixed proton

20. Alcohol Dehydrogenase (RE3011R), EC 1.1.1.1
   NAD+ + W-Hydroxyl Leukotriene B4 ⇌ H+ + NADH + 20-Oxo-Leukotriene B4  (endoplasmic reticulum)
   Evidence: PMID 11368003, 9799565, 9862787

21. RE3017 (RE3017R), EC 1.3.3.6
   H2O + 20-Oxo-Leukotriene B4 ⇌ 20-Dihydroxyleukotriene B4  (endoplasmic reticulum)
   Evidence: PMID 11368003, 9799565, 9862787

22. Leukotriene-B4 20-Monooxygenase (RE3015R), EC 1.14.13.30
   Oxygen + H+ + NADPH + 20-Dihydroxyleukotriene B4 → H2O + NADP+ + 20-Trihydroxy-Leukotriene-B4  (endoplasmic reticulum)
   Genes: CYP4F2 or CYP4F3 or CYP4F22
   Evidence: PMID 11368003, 9799565, 9862787

23. Leukotriene-B4 20-Monooxygenase (RE3014R), EC 1.14.13.30
   Oxygen + H+ + NADPH + W-Hydroxyl Leukotriene B4 → H2O + NADP+ + 20-Dihydroxyleukotriene B4  (endoplasmic reticulum)
   Genes: CYP4F2 or CYP4F3 or CYP4F22
   Evidence: PMID 11368003, 9799565, 9862787

24. Cytochrome P450 4F8 (P4504F81r), EC 1.14.14.1
   Oxygen + Arachidonate + H+ + NADPH → H2O + NADP+ + 18 Hydroxy Arachidonic Acid  (endoplasmic reticulum)
   Genes: CYP4F8
   Evidence: PMID 10405341, 15579107
   Note: w-2 hydroxylation of arachidonic acid -> 19R-Hydroxyprostaglandins NJ

25. Prostaglandin G/H Synthase (PGSr), EC 1.14.99.1
   2 Oxygen + Arachidonate + H+ + NADPH → H2O + NADP+ + Prostaglandin H2  (endoplasmic reticulum)
   Genes: PTGS2 or PTGS1
   Evidence: PMID 14511332, 1907252

26. Prostaglandin-H2 D-Isomerase [Precursor] (PGDIr), EC 5.3.99.2
   Prostaglandin H2 ⇌ Prostaglandin D2  (endoplasmic reticulum)
   Genes: PTGDS or HPGDS
   Evidence: PMID 9065498, 9353279
   Note: noted on RER, but also cytoplasmic structures NJ

27. RE2079 (RE2079R)
   Prostaglandin D2 ⇌ H2O + Prostaglandin J2  (endoplasmic reticulum)
   Evidence: PMID 10200320, 11786541, 8521498, 9755286

28. RE3421 (RE3421R)
   Prostaglandin J2 ⇌ Delta12-Prostaglandin J2  (endoplasmic reticulum)
   Evidence: PMID 11786541, 8521498

29. RE3524 (RE3524R), EC 3.3.2.6
   Prostaglandin D2 ⇌ H2O + Delta12-Prostaglandin J2  (endoplasmic reticulum)
   Evidence: PMID 9755286

30. Glutathione Transferase (RE3534R), EC 2.5.1.18
   Reduced Glutathione + Delta12-Prostaglandin J2 ⇌ S-(9-Deoxy-Delta9,12-Prostaglandin D2)-Glutathione  (endoplasmic reticulum)
   Genes: MGST3 or MGST2 or MGST1
   Evidence: PMID 9755286

31. Glutathione Transferase (RE3533R), EC 2.5.1.18
   Reduced Glutathione + Prostaglandin J2 ⇌ S-(Prostaglandin J2)-Glutathione  (endoplasmic reticulum)
   Genes: MGST3 or MGST2 or MGST1
   Evidence: PMID 9755286

32. RE3535 (RE3535R), EC 1.13.11.34
   2 H+ + Prostaglandin D2 ⇌ H2O + 9-Deoxy-Delta12-Prostaglandin D2  (endoplasmic reticulum)
   Evidence: PMID 9755286

33. Glutathione Transferase (RE3532R), EC 2.5.1.18
   Reduced Glutathione + 9-Deoxy-Delta12-Prostaglandin D2 ⇌ S-(9-Deoxy-Delta12-Prostaglandin D2)-Glutathione  (endoplasmic reticulum)
   Genes: MGST3 or MGST2 or MGST1
   Evidence: PMID 9755286

34. Prostaglandin E Synthase (PGESr), EC 5.3.99.3
   Prostaglandin H2 ⇌ Prostaglandin E2  (endoplasmic reticulum)
   Genes: PTGES2 or PTGES2 or PTGES or PTGES2 or PTGES or PTGES2
   Evidence: PMID 11847219

35. Prostaglandin I2 Synthase (PGISr), EC 5.3.99.4
   Prostaglandin H2 ⇌ Prostaglandin I2  (endoplasmic reticulum)
   Genes: PTGIS
   Evidence: PMID 2120373, 2491846

36. RE2958 (RE2958C)
   H2O + Prostaglandin I2 ⇌ 6-Oxo-Prostaglandin F1Alpha  (endoplasmic reticulum)
   Evidence: PMID 10534257

37. Thromboxane-A Synthase (TXASr), EC 5.3.99.5
   Prostaglandin H2 → Thromboxane A2  (endoplasmic reticulum)
   Genes: TBXAS1
   Evidence: PMID 10903770, 2491846, 7811713

38. HMR 1315 (HMR_1315)
   H2O + Thromboxane A2 ⇌ 9S,11,15S-Trihydroxy-Thromboxa-5Z,13E-Dien-1-Oic Acid  (endoplasmic reticulum)
   KEGG R03878

39. RE1978 (RE1978C)
   H2O + Anandamide ⇌ Arachidonate + Ethanolamine  (cytosol)
   Evidence: PMID 11585048, 12023533, 12060782

40. Arachidonate 12-Lipoxygenase (ALOX12), EC 1.13.11.31
   Oxygen + Arachidonate → 12-Hydroperoxyeicosa-5,8,10,14-tetraenoate  (cytosol)
   Genes: ALOX12
   Evidence: PMID 2217179, 2377602

41. Arachidonate 12-Lipoxygenase R (ALOX12R), EC 1.13.11.31
   Oxygen + Arachidonate → 12R-Hydroperoxyeicosatetraenoate  (cytosol)
   Genes: ALOX12B
   Evidence: PMID 9618483

42. Arachidonate 15-Lipoxygenase (ALOX15), EC 1.13.11.33
   Oxygen + Arachidonate → 15S-Hydroperoxyeicosatetraenoate  (cytosol)
   Genes: ALOX15B or ALOX15
   Evidence: PMID 11839751
   Note: Converts arachidonic acid to 15S-hydroperoxyeicosatetraenoic acid. Also acts on C-12 of arachidonate as well as on linoleic acid. NJ

43. RE3490 (RE3490C), EC 3.1.2.2
   15S-Hydroperoxyeicosatetraenoate ⇌ H2O + 15(S)-(15R)-15-Hydroxyeicosa-5Z,8Z,11Z,13E,17Z-Pentaenoate  (cytosol)
   Evidence: PMID 11034610

44. Arachidonate 5-Lipoxygenase (ALOX5), EC 1.13.11.34
   Oxygen + Arachidonate → 5(S)-Hydroperoxyeicosatetraenoic Acid  (cytosol)
   Genes: ALOX5
   Evidence: PMID 2829172
   Note: cofactors + usage still not clear see version ALOX5b for ATP concomittant hydrolysis - literature notes in vitro requirement for Ca and ATP for activity in addition to Fe

45. Arachidonate 5-Lipoxygenase (ALOX52), EC 1.13.11.34
   5(S)-Hydroperoxyeicosatetraenoic Acid → H2O + Leukotriene A4  (cytosol)
   Genes: ALOX5
   Evidence: PMID 11160764, 2829172
   Note: cofactors + usage still not clear unknown mechanism - biochemistry supported by  PMID: 2829172, 11160764

46. Leukotriene A-4 Hydrolase (LTA4H), EC 3.3.2.6
   H2O + Leukotriene A4 → Leukotriene B4  (cytosol)
   Genes: LTA4H
   Evidence: PMID 7918238

47. Carbonyl Reductase (NADPH) (RE3010C), EC 1.1.1.184
   NAD+ + Leukotriene B4 ⇌ H+ + NADH + 12-Oxo-Leukotriene B4  (cytosol)
   Genes: CBR3 or CBR1
   Evidence: PMID 11368003, 9799565, 9862787

48. Glutathione Transferase (RE1818C), EC 2.5.1.18
   Reduced Glutathione + 12-Oxo-Leukotriene B4 ⇌ 12-Oxo-C-Ltb3  (cytosol)
   Evidence: PMID 8244977

49. Carbonyl Reductase (NADPH) (RE1819C), EC 1.1.1.184
   H+ + NADPH + 12-Oxo-C-Ltb3 ⇌ NADP+ + 10,11-Dihydro-12R-Hydroxy-Leukotriene C4  (cytosol)
   Genes: CBR3 or CBR1
   Evidence: PMID 8244977

50. Leukotriene-B4 20-Monooxygenase (RE3018C), EC 1.14.13.30
   Oxygen + H+ + NADPH + 12-Oxo-Leukotriene B4 → H2O + NADP+ + 12-Oxo-20-Hydroxy-Leukotriene B4  (cytosol)
   Evidence: PMID 11368003, 9799565, 9862787

51. Leukotriene-B4 20-Monooxygenase (RE3019C), EC 1.14.13.30
   Oxygen + H+ + NADPH + 12-Oxo-20-Hydroxy-Leukotriene B4 → H2O + NADP+ + 12-Oxo-20-Dihydroxy-Leukotriene B4  (cytosol)
   Evidence: PMID 11368003, 9799565, 9862787

52. Leukotriene-B4 20-Monooxygenase (RE3020C), EC 1.14.13.30
   Oxygen + H+ + NADPH + 12-Oxo-20-Dihydroxy-Leukotriene B4 → H2O + NADP+ + 12-Oxo-20-Trihydroxy-Leukotriene B4  (cytosol)
   Evidence: PMID 11368003, 9799565, 9862787

53. RE3022 (RE3022C), EC 5.3.3.8
   12-Oxo-20-Trihydroxy-Leukotriene B4 ⇌ H2O + H+ + 12-Oxo-20-Carboxy-Leukotriene B4  (cytosol)
   Evidence: PMID 11368003, 9799565, 9862787

54. Carbonyl Reductase (NADPH) (RE3596C), EC 1.1.1.184
   H+ + NADPH + 12-Oxo-20-Carboxy-Leukotriene B4 ⇌ NADP+ + 12-Oxo-10,11-Dihydro-20-Cooh-Ltb4  (cytosol)
   Genes: CBR3 or CBR1
   Evidence: PMID 8244977, 9862787

55. RE3021 (RE3021C), EC 1.1.1.35
   12-Oxo-20-Dihydroxy-Leukotriene B4 ⇌ H2O + 12,20-Dioxo-Leukotriene B4  (cytosol)
   Evidence: PMID 11368003, 9799565, 9862787

56. RE3430 (RE3430C), EC 1.4.3.6
   H+ + NADH + 12-Oxo-Leukotriene B4 ⇌ NAD+ + 10,11-Dihydro-12-Oxo-Ltb4  (cytosol)
   Genes: CBR1
   Evidence: PMID 8244977, 9862787

57. Carbonyl Reductase (NADPH) (RE3432C), EC 1.1.1.184
   H+ + NADPH + 10,11-Dihydro-12-Oxo-Ltb4 ⇌ NADP+ + 10,11-Dihydro-Leukotriene B4  (cytosol)
   Genes: CBR3 or CBR1
   Evidence: PMID 8244977, 9862787

58. RE3431 (RE3431C), EC 2.5.1.10
   10,11-Dihydro-Leukotriene B4 ⇌ 10,11-Dihydro-12-Epi-Leukotriene B4  (cytosol)
   Evidence: PMID 8244977, 9862787

59. Leukotriene-B4 20-Monooxygenase (RE3434C), EC 1.14.13.30
   Oxygen + H+ + NADPH + 10,11-Dihydro-12-Epi-Leukotriene B4 → H2O + NADP+ + 20-Oh-10,11-Dihydro-Leukotriene B4  (cytosol)
   Evidence: PMID 8244977, 9862787

60. Leukotriene-B4 20-Monooxygenase (RE3436C), EC 1.14.13.30
   Oxygen + H+ + NADPH + 20-Oh-10,11-Dihydro-Leukotriene B4 → H2O + NADP+ + 10,11-Dihydro-20-Dihydroxy-Leukotriene B4  (cytosol)
   Evidence: PMID 8244977, 9862787

61. Leukotriene-B4 20-Monooxygenase (RE3435C), EC 1.14.13.30
   Oxygen + H+ + NADPH + 10,11-Dihydro-20-Dihydroxy-Leukotriene B4 → H2O + NADP+ + 10,11-Dihydro-20-Trihydroxy-Leukotriene B4  (cytosol)
   Evidence: PMID 8244977, 9862787

62. RE3437 (RE3437C), EC 2.3.1.16
   10,11-Dihydro-20-Trihydroxy-Leukotriene B4 ⇌ H2O + H+ + 20-COOH-10,11-Dihydro-Leukotriene B4  (cytosol)
   Evidence: PMID 8244977, 9862787

63. Carbonyl Reductase (NADPH) (RE3597C), EC 1.1.1.184
   H+ + NADPH + W-Carboxy Leukotriene B4 ⇌ NADP+ + 20-COOH-10,11-Dihydro-Leukotriene B4  (cytosol)
   Genes: CBR3 or CBR1
   Evidence: PMID 8847485, 9862787

64. Long-Chain-Fatty-Acid- Coenzyme A Ligase (RE3446C), EC 6.2.1.3
   ATP + CoA + 10,11-Dihydro-Leukotriene B4 ⇌ AMP + Diphosphate + 10,11-Dihydro-Ltb4 Coenzyme A  (cytosol)
   Genes: ACSL6
   Evidence: PMID 9784915

65. Prostaglandin G/H Synthase (PGS), EC 1.14.99.1
   2 Oxygen + H+ + NADPH + Arachidonate → H2O + NADP+ + Prostaglandin H2  (cytosol)
   Genes: PTGS2 or PTGS1
   Evidence: PMID 14511332, 1907252

66. Prostaglandin-H2 D-Isomerase [Precursor] (PGDI), EC 5.3.99.2
   Prostaglandin H2 ⇌ Prostaglandin D2  (cytosol)
   Genes: PTGDS or HPGDS
   Evidence: PMID 9065498, 9353279
   Note: noted on RER, but also cytoplasmic structures NJ

67. RE3422 (RE3422C), EC 1.4.3.6
   Prostaglandin D2 ⇌ H2O + 15-Deoxy-Pgd2  (cytosol)
   Evidence: PMID 11786541, 8521498

68. (5Z, 13E)- (15S)-9Alpha, 11Alpha, 15-Trihydroxyprosta-5, 13-Dienoate:NADP+ 11-Oxidoreductase (HMR_1329), EC 1.1.1.188
   H+ + NADPH + Prostaglandin D2 ⇌ NADP+ + Prostaglandin F2Alpha  (cytosol)
   Genes: AKR1C3
   KEGG R02684

69. Prostaglandin-F Synthase (RE2799C), EC 1.1.1.188
   NADP+ + Prostaglandin F2Alpha ⇌ H+ + NADPH + Prostaglandin H2  (cytosol)
   Evidence: PMID 12543809, 7948008

70. Thromboxane-A Synthase (RE1077C), EC 5.3.99.5
   Prostaglandin H2 ⇌ 2 H+ + Malonic Dialdehyde + (12S)-12-hydroxyheptadeca-5,8,10-trienoic acid (12S-HHT)  (cytosol)
   Evidence: PMID 11097184, 6440597, 6812567

71. Formation of 15-Keto-Prostaglandin F2A (15KPROSTGF2c), EC 1.1.1.141, 1.1.1.196
   NAD+ + Prostaglandin F2Alpha ⇌ H+ + NADH + 15-Keto-Prostaglandin F2A  (cytosol)
   Genes: HPGD
   Evidence: PMID 21962087
   Note: smiley solution for gap filling

72. HMR 1325 (HMR_1325), EC 1.1.1.188
   NAD+ + Prostaglandin F2Alpha → H+ + NADH + Prostaglandin H2  (cytosol)
   Genes: AKR1C3
   KEGG R02264

73. HMR 1332 (HMR_1332), EC 1.1.1.184, 1.1.1.189
   H2O + Prostaglandin J2 ⇌ Prostaglandin D2  (cytosol)
   Evidence: PMID 9755286, 10200320, 11786541, 8521498
   KEGG R02801

74. Phosphatidate Phosphatase (RE2051C), EC 3.1.3.4
   H2O + 1-Lyso-2-Arachidonoyl-Phosphatidate ⇌ Orthophosphate + 2-Arachidonoylglycerol  (cytosol)
   Genes: PLPP1 or PLPP3
   Evidence: PMID 11641243

75. Prostaglandin-Endoperoxide Synthase (RE2050C), EC 1.14.99.1
   Oxygen + 2-Arachidonoylglycerol → 12-Hydroperoxyeicosatetraenoate Glyceryl Ester  (cytosol)
   Evidence: PMID 12244105

76. Phosphatidate Phosphatase (RE2051G), EC 3.1.3.4
   H2O + 1-Lyso-2-Arachidonoyl-Phosphatidate ⇌ Orthophosphate + 2-Arachidonoylglycerol  (Golgi apparatus)
   Genes: PLPP3
   Evidence: PMID 11641243

77. Phosphatidate Phosphatase (RE2051R), EC 3.1.3.4
   H2O + 1-Lyso-2-Arachidonoyl-Phosphatidate ⇌ Orthophosphate + 2-Arachidonoylglycerol  (endoplasmic reticulum)
   Genes: PLPP3
   Evidence: PMID 11641243

78. Prostaglandin-Endoperoxide Synthase (RE2050R), EC 1.14.99.1
   Oxygen + 2-Arachidonoylglycerol → 12-Hydroperoxyeicosatetraenoate Glyceryl Ester  (endoplasmic reticulum)
   Genes: PTGS1 or PTGS2
   Evidence: PMID 12244105

79. RE2067 (RE2067C), EC 3.1.1.2
   H2O + Prostaglandin Pge2 1-Glyceryl Ester ⇌ H+ + Prostaglandin E2 + Glycerol  (cytosol)
   Evidence: PMID 11447235

80. RE2068 (RE2068C)
   H2O + Prostaglandin Pge2 3-Glyceryl Ester ⇌ H+ + Prostaglandin E2 + Glycerol  (cytosol)
   Evidence: PMID 11447235

81. Carbonyl Reductase [NADPH] 1 (CBR2), EC 1.1.1.197
   H+ + NADPH + Prostaglandin E2 → NADP+ + Prostaglandin F2Alpha  (cytosol)
   Genes: CBR1
   Evidence: PMID 8740524, 9740676
   Note: multiple EC EC 1.1.1.189 EC 1.1.1.197 NJ

82. RE2069 (RE2069C)
   Prostaglandin E2 ⇌ H2O + Prostaglandin-B2  (cytosol)
   Evidence: PMID 11447235

83. Prostaglandin-A1 Delta-Isomerase (RE3567C), EC 5.3.3.9
   Prostaglandin-C2 ⇌ Prostaglandin-B2  (cytosol)
   Evidence: PMID 234423

84. HMR 1321 (HMR_1321), EC 4.2.1.-
   H2O + Prostaglandin-A2 ⇌ Prostaglandin E2  (cytosol)
   Genes: RPP14 or SCARF2
   Evidence: PMID 10200320, 234423
   KEGG R02583

85. RE2070 (RE2070C)
   Prostaglandin Pge2 Glyceryl Ester ⇌ H2O + Prostaglandin Pgb2 Glyceryl Ester  (cytosol)
   Evidence: PMID 11447235

86. RE2078 (RE2078M)
   Prostaglandin E2 ⇌ H2O + Prostaglandin-A2  (mitochondrion)
   Evidence: PMID 10200320, 234423

87. Glutathione Transferase (RE3554M), EC 2.5.1.18
   Reduced Glutathione + Prostaglandin-A2 ⇌ S-(Prostaglandin A2)-Glutathione  (mitochondrion)
   Genes: GSTZ1 or MGST1 or GSTK1
   Evidence: PMID 9755286

88. RE2360 (RE2360N), EC 2.3.1.1
   Acetyl Coenzyme A + Leukotriene E4 ⇌ CoA + H+ + N-Acetyl-Leukotriene E4  (nucleus)
   Genes: NAA10
   Evidence: PMID 10833489, 9526099, 9755286, 9870464

89. Carbonyl Reductase (NADPH) (RE3010M), EC 1.1.1.184
   NAD+ + Leukotriene B4 ⇌ H+ + NADH + 12-Oxo-Leukotriene B4  (mitochondrion)
   Genes: DHRS4
   Evidence: PMID 11368003, 9799565, 9862787

90. Glutathione Transferase (RE1818M), EC 2.5.1.18
   Reduced Glutathione + 12-Oxo-Leukotriene B4 ⇌ 12-Oxo-C-Ltb3  (mitochondrion)
   Genes: GSTZ1 or MGST1 or GSTK1
   Evidence: PMID 8244977

91. Carbonyl Reductase (NADPH) (RE1819M), EC 1.1.1.184
   H+ + NADPH + 12-Oxo-C-Ltb3 ⇌ NADP+ + 10,11-Dihydro-12R-Hydroxy-Leukotriene C4  (mitochondrion)
   Genes: DHRS4
   Evidence: PMID 8244977

92. RE3430 (RE3430M), EC 1.14.13.30
   H+ + NADH + 12-Oxo-Leukotriene B4 ⇌ NAD+ + 10,11-Dihydro-12-Oxo-Ltb4  (mitochondrion)
   Evidence: PMID 8244977, 9862787

93. Carbonyl Reductase (NADPH) (RE3432M), EC 1.1.1.184
   H+ + NADPH + 10,11-Dihydro-12-Oxo-Ltb4 ⇌ NADP+ + 10,11-Dihydro-12-Epi-Leukotriene B4  (mitochondrion)
   Genes: DHRS4
   Evidence: PMID 8244977, 9862787

94. Long-Chain-Fatty-Acid- Coenzyme A Ligase (RE3446M), EC 6.2.1.3
   CoA + ATP + 10,11-Dihydro-12-Epi-Leukotriene B4 ⇌ AMP + Diphosphate + 10,11-Dihydro-Ltb4 Coenzyme A  (mitochondrion)
   Genes: ACSL4 or ACSL3 or ACSL1 or ACSL5 or ACSL6
   Evidence: PMID 9784915
   Note: IT - fixed proton

95. Acyl Coenzyme A Oxidase (RE3445M), EC 1.3.3.6
   Oxygen + 10,11-Dihydro-Ltb4 Coenzyme A → Hydrogen Peroxide + 5(S),12(R)-Dihydroxy-Eicosa-2,8-Trans-6,14-Cis-Tetraenoyl Coenzyme A  (mitochondrion)
   Genes: ACOX1
   Evidence: PMID 11368003, 9862787

96. Enoyl Coenzyme A Hydratase (RE3447M), EC 4.2.1.17
   H2O + 5(S),12(R)-Dihydroxy-Eicosa-2,8-Trans-6,14-Cis-Tetraenoyl Coenzyme A ⇌ 3(S),5(S),12(R)-Trihydroxy-Eicosa-8-Trans-6,14-Cis-Trienoyl Coenzyme A  (mitochondrion)
   Genes: ECHS1 or HADHA or EHHADH or HADHB
   Evidence: PMID 11368003, 9862787

97. 3-Hydroxyacyl Coenzyme A Dehydrogenase (RE3448M), EC 1.1.1.35
   NAD+ + 3(S),5(S),12(R)-Trihydroxy-Eicosa-8-Trans-6,14-Cis-Trienoyl Coenzyme A ⇌ H+ + NADH + 3-Oxo-5(S),12(R)-Dihydroxy-Eicosa-8-Trans-6,14-Cis-Trienoyl Coenzyme A  (mitochondrion)
   Genes: HSD17B4 or EHHADH or HADH or HSD17B10
   Evidence: PMID 11368003, 9862787

98. Acetyl Coenzyme A C-Acyltransferase (RE3443M), EC 2.3.1.16
   CoA + 3-Oxo-5(S),12(R)-Dihydroxy-Eicosa-8-Trans-6,14-Cis-Trienoyl Coenzyme A ⇌ Acetyl Coenzyme A + 3(S),10(R)-Oh-Octadeca-6-Trans-4,12-Cis-Trienoyl Coenzyme A  (mitochondrion)
   Genes: ACAA2 or HADHB or HADHA
   Evidence: PMID 11368003, 9862787

99. Palmitoyl Coenzyme A Hydrolase (RE3444M), EC 3.1.2.2
   H2O + 3(S),10(R)-Oh-Octadeca-6-Trans-4,12-Cis-Trienoyl Coenzyme A ⇌ H+ + CoA + 3(S),10(R)-Oh-Octadeca-6-Trans-4,12-Cis-Trienoate  (mitochondrion)
   Genes: ACOT2 or ACOT7
   Evidence: PMID 11673457
   Note: IT - fixed proton

100. Acetyl Coenzyme A C-Acyltransferase (RE3336M), EC 2.3.1.16
   CoA + 3,5-Dioxo-12(R)-Hydroxy-Eicosa-8E,10E,14Z-Trienoyl Coenzyme A ⇌ Acetyl Coenzyme A + 3-Oxo-10(R)-Hydroxy-Octadeca-6E,8E,12Z-Trienoyl Coenzyme A  (mitochondrion)
   Genes: ACAA2 or HADHB or HADHA
   Evidence: PMID 7649996

101. Palmitoyl Coenzyme A Hydrolase (RE3339M), EC 3.1.2.2
   H2O + 3-Oxo-10(R)-Hydroxy-Octadeca-6E,8E,12Z-Trienoyl Coenzyme A ⇌ H+ + CoA + 3-Oxo-10(R)-Hydroxy-Octadeca-6E,8E,12Z-Trienoate  (mitochondrion)
   Genes: ACOT2 or ACOT7
   Evidence: PMID 11673457
   Note: IT - fixed proton

102. Acetyl Coenzyme A C-Acyltransferase (RE3342M), EC 2.3.1.16
   CoA + 3,5-Dioxo-12(S)-Hydroxy-Eicosa-8E,10E,14Z-Trienoyl Coenzyme A ⇌ Acetyl Coenzyme A + 3-Oxo-10(S)-Hydroxy-Octadeca-6E,8E,12Z-Trienoyl Coenzyme A  (mitochondrion)
   Genes: ACAA2 or HADHB or HADHA
   Evidence: PMID 7649996

103. Palmitoyl Coenzyme A Hydrolase (RE3343M), EC 3.1.2.2
   H2O + 3-Oxo-10(S)-Hydroxy-Octadeca-6E,8E,12Z-Trienoyl Coenzyme A ⇌ H+ + CoA + 3-Oxo-10(S)-Hydroxy-Octadeca-6E,8E,12Z-Trienoate  (mitochondrion)
   Genes: ACOT2 or ACOT7
   Evidence: PMID 11673457
   Note: IT - fixed proton

104. Acetyl Coenzyme A C-Acyltransferase (RE3559M), EC 2.3.1.16
   CoA + 18,20-Dioxo-20 Coenzyme A-Leukotriene B4 ⇌ Acetyl Coenzyme A + 18 Coenzyme A-18-Oxo-Dinorleukotriene B4  (mitochondrion)
   Genes: ACAA2 or HADHB or HADHA
   Evidence: PMID 12054595

105. Palmitoyl Coenzyme A Hydrolase (RE3560M), EC 3.1.2.2
   H2O + 18 Coenzyme A-18-Oxo-Dinorleukotriene B4 ⇌ H+ + CoA + Omega-Carboxy-Trinor-Leukotriene B4  (mitochondrion)
   Genes: ACOT2 or ACOT7
   Evidence: PMID 11673457
   Note: IT - fixed proton

106. Carbonyl Reductase (NADPH) (RE3010R), EC 1.1.1.184
   NAD+ + Leukotriene B4 ⇌ H+ + NADH + 12-Oxo-Leukotriene B4  (endoplasmic reticulum)
   Evidence: PMID 11368003, 9799565, 9862787

107. Glutathione Transferase (RE1818R), EC 2.5.1.18
   Reduced Glutathione + 12-Oxo-Leukotriene B4 ⇌ 12-Oxo-C-Ltb3  (endoplasmic reticulum)
   Genes: MGST3 or MGST2 or MGST1
   Evidence: PMID 8244977

108. Leukotriene-B4 20-Monooxygenase (RE3018R), EC 1.14.13.30
   Oxygen + H+ + NADPH + 12-Oxo-Leukotriene B4 → H2O + NADP+ + 12-Oxo-20-Hydroxy-Leukotriene B4  (endoplasmic reticulum)
   Genes: CYP4F2 or CYP4F3 or CYP4F22
   Evidence: PMID 11368003, 9799565, 9862787

109. Leukotriene-B4 20-Monooxygenase (RE3019R), EC 1.14.13.30
   Oxygen + H+ + NADPH + 12-Oxo-20-Hydroxy-Leukotriene B4 → H2O + NADP+ + 12-Oxo-20-Dihydroxy-Leukotriene B4  (endoplasmic reticulum)
   Genes: CYP4F2 or CYP4F3 or CYP4F22
   Evidence: PMID 11368003, 9799565, 9862787

110. Leukotriene-B4 20-Monooxygenase (RE3020R), EC 1.14.13.30
   Oxygen + H+ + NADPH + 12-Oxo-20-Dihydroxy-Leukotriene B4 → H2O + NADP+ + 12-Oxo-20-Trihydroxy-Leukotriene B4  (endoplasmic reticulum)
   Genes: CYP4F2 or CYP4F3 or CYP4F22
   Evidence: PMID 11368003, 9799565, 9862787

111. Carbonyl Reductase (NADPH) (RE3010X), EC 1.1.1.184
   NAD+ + Leukotriene B4 ⇌ H+ + NADH + 12-Oxo-Leukotriene B4  (peroxisome)
   Genes: DHRS4
   Evidence: PMID 11368003, 9799565, 9862787

112. Glutathione Transferase (RE1818X), EC 2.5.1.18
   Reduced Glutathione + 12-Oxo-Leukotriene B4 ⇌ 12-Oxo-C-Ltb3  (peroxisome)
   Genes: GSTK1
   Evidence: PMID 8244977

113. Carbonyl Reductase (NADPH) (RE1819X), EC 1.1.1.184
   H+ + NADPH + 12-Oxo-C-Ltb3 ⇌ NADP+ + 10,11-Dihydro-12R-Hydroxy-Leukotriene C4  (peroxisome)
   Genes: DHRS4
   Evidence: PMID 8244977

114. RE3430 (RE3430X), EC 1.14.13.30
   H+ + NADH + 12-Oxo-Leukotriene B4 ⇌ NAD+ + 10,11-Dihydro-12-Oxo-Ltb4  (peroxisome)
   Evidence: PMID 8244977, 9862787

115. Carbonyl Reductase (NADPH) (RE3432X), EC 1.1.1.184
   H+ + NADPH + 10,11-Dihydro-12-Oxo-Ltb4 ⇌ NADP+ + 10,11-Dihydro-12-Epi-Leukotriene B4  (peroxisome)
   Genes: DHRS4
   Evidence: PMID 8244977, 9862787

116. Long-Chain-Fatty-Acid- Coenzyme A Ligase (RE3446X), EC 6.2.1.3
   CoA + ATP + 10,11-Dihydro-12-Epi-Leukotriene B4 ⇌ AMP + Diphosphate + 10,11-Dihydro-Ltb4 Coenzyme A  (peroxisome)
   Genes: SLC27A2 or ACSL4 or ACSL3 or ACSL1 or ACSL5 or ACSL6
   Evidence: PMID 9784915
   Note: IT - fixed proton

117. Acyl Coenzyme A Oxidase (RE3445X), EC 1.3.3.6
   Oxygen + 10,11-Dihydro-Ltb4 Coenzyme A → Hydrogen Peroxide + 5(S),12(R)-Dihydroxy-Eicosa-2,8-Trans-6,14-Cis-Tetraenoyl Coenzyme A  (peroxisome)
   Genes: ACOX3 or ACAA1 or ACOX2 or ACOX1
   Evidence: PMID 11368003, 9862787

118. Enoyl Coenzyme A Hydratase (RE3447X), EC 4.2.1.17
   H2O + 5(S),12(R)-Dihydroxy-Eicosa-2,8-Trans-6,14-Cis-Tetraenoyl Coenzyme A ⇌ 3(S),5(S),12(R)-Trihydroxy-Eicosa-8-Trans-6,14-Cis-Trienoyl Coenzyme A  (peroxisome)
   Genes: EHHADH
   Evidence: PMID 11368003, 9862787

119. 3-Hydroxyacyl Coenzyme A Dehydrogenase (RE3448X), EC 1.1.1.35
   NAD+ + 3(S),5(S),12(R)-Trihydroxy-Eicosa-8-Trans-6,14-Cis-Trienoyl Coenzyme A ⇌ H+ + NADH + 3-Oxo-5(S),12(R)-Dihydroxy-Eicosa-8-Trans-6,14-Cis-Trienoyl Coenzyme A  (peroxisome)
   Genes: HSD17B4 or EHHADH
   Evidence: PMID 11368003, 9862787

120. Acetyl Coenzyme A C-Acyltransferase (RE3443X), EC 2.3.1.16
   CoA + 3-Oxo-5(S),12(R)-Dihydroxy-Eicosa-8-Trans-6,14-Cis-Trienoyl Coenzyme A ⇌ Acetyl Coenzyme A + 3(S),10(R)-Oh-Octadeca-6-Trans-4,12-Cis-Trienoyl Coenzyme A  (peroxisome)
   Genes: ACAA1
   Evidence: PMID 11368003, 9862787

121. Palmitoyl Coenzyme A Hydrolase (RE3444X), EC 3.1.2.2
   H2O + 3(S),10(R)-Oh-Octadeca-6-Trans-4,12-Cis-Trienoyl Coenzyme A ⇌ H+ + CoA + 3(S),10(R)-Oh-Octadeca-6-Trans-4,12-Cis-Trienoate  (peroxisome)
   Genes: ACOT8 or ACOT4 or BAAT
   Evidence: PMID 11673457
   Note: IT - fixed proton

122. Acetyl Coenzyme A C-Acyltransferase (RE3336X), EC 2.3.1.16
   CoA + 3,5-Dioxo-12(R)-Hydroxy-Eicosa-8E,10E,14Z-Trienoyl Coenzyme A ⇌ Acetyl Coenzyme A + 3-Oxo-10(R)-Hydroxy-Octadeca-6E,8E,12Z-Trienoyl Coenzyme A  (peroxisome)
   Genes: ACAA1
   Evidence: PMID 7649996

123. Palmitoyl Coenzyme A Hydrolase (RE3339X), EC 3.1.2.2
   H2O + 3-Oxo-10(R)-Hydroxy-Octadeca-6E,8E,12Z-Trienoyl Coenzyme A ⇌ H+ + CoA + 3-Oxo-10(R)-Hydroxy-Octadeca-6E,8E,12Z-Trienoate  (peroxisome)
   Genes: ACOT8 or ACOT4 or BAAT
   Evidence: PMID 11673457
   Note: IT - fixed proton

124. Acetyl Coenzyme A C-Acyltransferase (RE3342X), EC 2.3.1.16
   CoA + 3,5-Dioxo-12(S)-Hydroxy-Eicosa-8E,10E,14Z-Trienoyl Coenzyme A ⇌ Acetyl Coenzyme A + 3-Oxo-10(S)-Hydroxy-Octadeca-6E,8E,12Z-Trienoyl Coenzyme A  (peroxisome)
   Genes: ACAA1
   Evidence: PMID 7649996

125. Palmitoyl Coenzyme A Hydrolase (RE3343X), EC 3.1.2.2
   H2O + 3-Oxo-10(S)-Hydroxy-Octadeca-6E,8E,12Z-Trienoyl Coenzyme A ⇌ H+ + CoA + 3-Oxo-10(S)-Hydroxy-Octadeca-6E,8E,12Z-Trienoate  (peroxisome)
   Genes: ACOT8 or ACOT4 or BAAT
   Evidence: PMID 11673457
   Note: IT - fixed proton

126. Acetyl Coenzyme A C-Acyltransferase (RE3559X), EC 2.3.1.16
   CoA + 18,20-Dioxo-20 Coenzyme A-Leukotriene B4 ⇌ Acetyl Coenzyme A + 18 Coenzyme A-18-Oxo-Dinorleukotriene B4  (peroxisome)
   Genes: ACAA1
   Evidence: PMID 12054595

127. Palmitoyl Coenzyme A Hydrolase (RE3560X), EC 3.1.2.2
   H2O + 18 Coenzyme A-18-Oxo-Dinorleukotriene B4 ⇌ H+ + CoA + Omega-Carboxy-Trinor-Leukotriene B4  (peroxisome)
   Genes: ACOT8 or ACOT4 or BAAT
   Evidence: PMID 11673457
   Note: IT - fixed proton

128. Acetyl Coenzyme A C-Acyltransferase (RE3575X), EC 2.3.1.16
   CoA + Coenzyme A-20-Cooh-18-Oxo-Lte4 ⇌ Acetyl Coenzyme A + Coenzyme A-Omega-Cooh-Dinor-Lte4  (peroxisome)
   Genes: ACAA1
   Evidence: PMID 12054595

129. Palmitoyl Coenzyme A Hydrolase (RE3574X), EC 3.1.2.2
   H2O + Coenzyme A-Omega-Cooh-Dinor-Lte4 ⇌ H+ + CoA + 18-Carboxy-Dinor-Lte4  (peroxisome)
   Genes: ACOT8 or ACOT4 or BAAT
   Evidence: PMID 11673457
   Note: IT - fixed proton

130. Acyl Coenzyme A Oxidase (RE3580X), EC 1.3.3.6
   Oxygen + Coenzyme A-Omega-Cooh-Dinor-Lte4 → Hydrogen Peroxide + Coenzyme A-18-Cooh-16E-Dinor-Lte5  (peroxisome)
   Genes: ACOX3 or ACAA1 or ACOX2 or ACOX1
   Evidence: PMID 12054595